De Novo Triacylglycerol Biosynthesis TG(22:4(7Z,10Z,13Z,16Z)/18:4(6Z,9Z,12Z,15Z)/22:6(4Z,7Z,10Z,13Z,16Z,19Z)) (SMP0025403, PW026278)

Organism: Homo sapiens
Category: Metabolic

Summary
A triglyceride (TG, triacylglycerol, TAG, or triacylglyceride) is an ester derived from glycerol and three fatty acids. Triglycerides are the main constituents of body fat in humans and other animals, as well as vegetable fat. They are also present in the blood to enable the bidirectional transference of adipose fat and blood glucose from the liver, and are a major component of human skin oils. (Wikipedia) De novo biosynthesis of triglycerides is also known as the phosphatidic acid pathway, and it is mainly associated with the liver and adipose tissue. All membrane-localized enzymes are coloured dark green in the image. First, dihydroxyacetone phosphate (or glycerone phosphate) from glycolysis is used by the cytosolic enzyme glycerol-3-phosphate dehydrogenase [NAD(+)] to synthesize sn-glycerol 3-phosphate. Second, the mitochondrial outer membrane enzyme glycerol-3-phosphate acyltransferase esterifies an acyl-group to the sn-1 position of sn-glycerol 3-phosphate to form 1-acyl-sn-glycerol 3-phosphate (lysophosphatidic acid or LPA). The next three steps are localized to the endoplasmic reticulum membrane. The enzyme 1-acyl-sn-glycerol-3-phosphate acyltransferase converts LPA into phosphatidic acid (1,2-diacyl-sn-glycerol 3-phosphate) by esterifying an acyl-group to the sn-2 position of the glycerol backbone. Next, magnesium-dependent phosphatidate phosphatase catalyzes the conversion of phosphatidic acid into diacylglycerol. Last, the enzyme diacylglycerol O-acyltransferase synthesizes triacylglycerol from diacylglycerol and a fatty acyl-CoA.

Proteins
Glycerol-3-phosphate acyltransferase 1, mitochondrial (GPAM, Q9HCL2); Glycerol-3-phosphate dehydrogenase [NAD(+)], cytoplasmic (GPD1, P21695); 1-acyl-sn-glycerol-3-phosphate acyltransferase alpha (AGPAT1, Q99943); Diacylglycerol O-acyltransferase 1 (DGAT1, O75907); Phosphatidate phosphatase LPIN1 (LPIN1, Q14693)

Metabolites
Adrenoyl-CoA; Coenzyme A; DG(22:4(7Z,10Z,13Z,16Z)/18:4(6Z,9Z,12Z,15Z)/0:0); Dihydroxyacetone phosphate; Docosahexaenoyl-CoA; Glycerol 3-phosphate; Hydrogen Ion; LPA(22:4(7Z,10Z,13Z,16Z)/0:0); NAD; NADH; PA(22:4(7Z,10Z,13Z,16Z)/18:4(6Z,9Z,12Z,15Z)); Phosphate; Stearidonoyl-CoA; TG(22:4(7Z,10Z,13Z,16Z)/18:4(6Z,9Z,12Z,15Z)/22:6(4Z,7Z,10Z,13Z,16Z,19Z)); Water

Steps
1. NADH + Dihydroxyacetone phosphate + Hydrogen Ion => NAD + Glycerol 3-phosphate; enzyme: Glycerol-3-phosphate dehydrogenase [NAD(+)], cytoplasmic (GPD1)
2. Glycerol 3-phosphate + Adrenoyl-CoA => Coenzyme A + LPA(22:4(7Z,10Z,13Z,16Z)/0:0); enzyme: Glycerol-3-phosphate acyltransferase 1, mitochondrial (GPAM)
3. LPA(22:4(7Z,10Z,13Z,16Z)/0:0) + Stearidonoyl-CoA => Coenzyme A + PA(22:4(7Z,10Z,13Z,16Z)/18:4(6Z,9Z,12Z,15Z)); enzyme: 1-acyl-sn-glycerol-3-phosphate acyltransferase alpha (AGPAT1)
4. Water + PA(22:4(7Z,10Z,13Z,16Z)/18:4(6Z,9Z,12Z,15Z)) => DG(22:4(7Z,10Z,13Z,16Z)/18:4(6Z,9Z,12Z,15Z)/0:0) + Phosphate; enzyme: Phosphatidate phosphatase LPIN1 (LPIN1)
5. Docosahexaenoyl-CoA + DG(22:4(7Z,10Z,13Z,16Z)/18:4(6Z,9Z,12Z,15Z)/0:0) => Coenzyme A + TG(22:4(7Z,10Z,13Z,16Z)/18:4(6Z,9Z,12Z,15Z)/22:6(4Z,7Z,10Z,13Z,16Z,19Z)); enzyme: Diacylglycerol O-acyltransferase 1 (DGAT1)

Linked pathways
Glycolysis via Dihydroxyacetone phosphate

References
PMID 18238778, PMID 21873652, PMID 16214399, PMID 8944226, PMID 24549054, PMID 7772607, PMID 14702039, PMID 17974005